MR1 (Unsaif/metabolic_modelling_advancements): Oxidative Phosphorylation
Organism: Shewanella oneidensis
37 reactions and 46 genes.
The model file names no subsystems; reactions are grouped by the subsystem or pathway that their identifiers have in BiGG, VMH, KEGG or MetaCyc, so a group may be only a fragment of its pathway.

- 2 H+ [cytosol] + 0.5 O2 [cytosol] + Ubiquinol-8 [cytosol] => H2O [cytosol] + Ubiquinone-8 [cytosol] + 2 H+ [extracellular space]. Cytochrome oxidase bd (ubiquinol-8: 2 protons), encoded by NP_718839.1 and NP_718840.1.
- 2 H+ [cytosol] + 0.5 O2 [cytosol] + Ubiquinol-8 [cytosol] => H2O [cytosol] + Ubiquinone-8 [cytosol] + 2 H+ [periplasm]. Cytochrome oxidase bd (ubiquinol-8: 2 protons) (periplasm), encoded by NP_718839.1 and NP_718840.1.
- Formate [cytosol] + 3 H+ [cytosol] + Ubiquinone-8 [cytosol] => CO2 [cytosol] + Ubiquinol-8 [cytosol] + 2 H+ [extracellular space]. Formate dehydrogenase (quinone-8: 2 protons) (EC 1.2.2.1), encoded by NP_715743.1 and NP_715744.1 and NP_715745.1.
- 2 H+ [cytosol] + Ubiquinone-8 [cytosol] + Formate [periplasm] => Ubiquinol-8 [cytosol] + CO2 [periplasm] + H+ [periplasm]. Formate dehydrogenase (quinone-8) (periplasm), encoded by (NP_715744.1 and NP_720031.1) or (NP_715743.1 and NP_715744.1 and NP_715745.1).
- 2 H+ [cytosol] + Ubiquinone-8 [cytosol] + Formate [periplasm] => CO2 [cytosol] + Ubiquinol-8 [cytosol] + H+ [periplasm]. Formate dehydrogenase (quinone-8) (periplasm) (EC 1.2.2.1), encoded by NP_715743.1 and NP_715744.1 and NP_715745.1.
- 4 H+ [cytosol] + NADH [cytosol] + Ubiquinone-8 [cytosol] => NAD+ [cytosol] + Ubiquinol-8 [cytosol] + 3 H+ [extracellular space]. NADH dehydrogenase (ubiquinone-8 & 3 protons) (EC 1.6.5.3), encoded by NP_716637.1 and NP_716638.1 and NP_716639.1 and NP_716640.1 and NP_716641.1 and NP_716642.1 and NP_716643.1 and NP_716644.1 and NP_716645.1 and NP_716646.1 and NP_716647.1 and NP_716648.1 and NP_716649.1.
- 4 H+ [cytosol] + NADH [cytosol] + Ubiquinone-8 [cytosol] => NAD+ [cytosol] + Ubiquinol-8 [cytosol] + 3 H+ [periplasm]. NADH dehydrogenase (ubiquinone-8 & 3 protons) (periplasm) (EC 1.6.5.3), encoded by NP_716637.1 and NP_716638.1 and NP_716639.1 and NP_716640.1 and NP_716641.1 and NP_716642.1 and NP_716643.1 and NP_716644.1 and NP_716645.1 and NP_716646.1 and NP_716647.1 and NP_716648.1 and NP_716649.1.
- H+ + NADH + Ubiquinone-8 => NAD+ + Ubiquinol-8 in the cytosol. NADH dehydrogenase (ubiquinone-8 ), encoded by NP_719064.1.
- H+ + NADPH + Ubiquinone-8 => NADP+ + Ubiquinol-8 in the cytosol. NADPH Quinone Reductase (Ubiquinone-8), encoded by NP_716039.1 or NP_719820.1.
- NAD+ + NADPH => NADH + NADP+ in the cytosol. NAD transhydrogenase (EC 1.6.1.3), encoded by NP_719279.1 and NP_719280.1.
- H+ + NADPH + Ubiquinone => NADP+ + Ubiquinol in the cytosol. QRr, encoded by NP_716273.1.
- FADH2 + Ubiquinone-8 => FAD + Ubiquinol-8 in the cytosol. Succinate dehyrdogenase, encoded by NP_717534.1 and NP_717535.1 and NP_717536.1 and YP_007001349.1.
- Ubiquinone-8 + Succinate => Fumarate + Ubiquinol-8 in the cytosol. Succinate dehydrogenase (irreversible), encoded by NP_717534.1 and NP_717535.1 and NP_717536.1 and YP_007001349.1.
- NADH [cytosol] + NADP+ [cytosol] + 2 H+ [extracellular space] => 2 H+ [cytosol] + NAD+ [cytosol] + NADPH [cytosol]. NAD(P) transhydrogenase (EC 1.6.1.1), encoded by NP_719279.1 and NP_719280.1.
- NADH [cytosol] + NADP+ [cytosol] + 2 H+ [periplasm] => 2 H+ [cytosol] + NAD+ [cytosol] + NADPH [cytosol]. NAD(P) transhydrogenase (periplasm) (EC 1.6.1.1), encoded by NP_719279.1 and NP_719280.1.
- H+ + NADPH + Oxidized thioredoxin => NADP+ + Reduced thioredoxin in the cytosol. Thioredoxin reductase (NADPH) (EC 1.8.1.9), encoded by NP_716089.1 or NP_716585.1 or NP_717899.1 or (NP_716044.1 and NP_717899.1) or (NP_716089.1 and NP_717899.1).
- 2 H+ [cytosol] + 2 Ferricytochrome c [cytosol] + Ubiquinol [cytosol] => 2 H+ [extracellular space] + 2 Ferrocytochrome c C42H53FeN8O6S2 [cytosol] + Ubiquinone [cytosol]. CYO1a, no gene assigned.
- 0.5 O2 + 2 Ferrocytochrome c C42H53FeN8O6S2 => H2O + 2 Ferricytochrome c in the cytosol. CYO1b, encoded by (NP_717951.1 and NP_717952.1 and NP_717953.1 and NP_717954.1) or (NP_720122.1 and NP_720123.1 and NP_720124.1 and NP_720125.1).
- 2 H+ [cytosol] + Ubiquinol-8 [cytosol] + 2 Ferricytochrome c [cytosol] => Ubiquinone-8 [cytosol] + 2 H+ [periplasm] + 2 Ferrocytochrome c C42H53FeN8O6S2 [cytosol]. CYO1 KT, encoded by NP_716241.1 and NP_716242.1 and NP_716243.1.
- 2 H+ [cytosol] + Menaquinol 8 [cytosol] + 0.5 O2 [cytosol] => H2O [cytosol] + Menaquinone 8 [cytosol] + 2 H+ [periplasm]. Cytochrome oxidase bd (menaquinol-8: 2 protons) (periplasm), encoded by NP_718839.1 and NP_718840.1.
- Formate [cytosol] + 3 H+ [cytosol] + Menaquinone 8 [cytosol] => CO2 [cytosol] + Menaquinol 8 [cytosol] + 2 H+ [extracellular space]. Formate Dehydrogenase (menaquinone-8: 2 protons) (EC 1.2.2.1), encoded by NP_715743.1 and NP_715744.1 and NP_715745.1.
- Menaquinol 8 [cytosol] + H+ [extracellular space] + Trimethylamine N-oxide [extracellular space] => Menaquinone 8 [cytosol] + H2O [extracellular space] + Trimethylamine [extracellular space]. Trimethylamine N-oxide reductase (menaquinol 8), encoded by NP_716855.1 and NP_716856.1.
- 2 H+ [cytosol] + Menaquinone 8 [cytosol] + Formate [periplasm] => Menaquinol 8 [cytosol] + CO2 [periplasm] + H+ [periplasm]. Formate Dehydrogenase (menaquinone-8) (periplasm), encoded by (NP_715744.1 and NP_720031.1) or (NP_715743.1 and NP_715744.1 and NP_715745.1).
- Menaquinol 8 [cytosol] + H+ [periplasm] + Trimethylamine N-oxide [periplasm] => Menaquinone 8 [cytosol] + H2O [periplasm] + Trimethylamine [periplasm]. Trimethylamine N-oxide reductase (menaquinol 8) (periplasm), encoded by NP_716855.1 and NP_716856.1.
- 2 H+ [cytosol] + Menaquinone 8 [cytosol] + Formate [periplasm] => CO2 [cytosol] + Menaquinol 8 [cytosol] + H+ [periplasm]. Formate Dehydrogenase (menaquinone-8) (periplasm) (EC 1.2.2.1), encoded by NP_715743.1 and NP_715744.1 and NP_715745.1.
- H+ + Menaquinone 8 + NADH => Menaquinol 8 + NAD+ in the cytosol. NADH dehydrogenase (menaquinone-8 & 0 protons), encoded by NP_719064.1.
- 4 H+ [cytosol] + Menaquinone 8 [cytosol] + NADH [cytosol] => Menaquinol 8 [cytosol] + NAD+ [cytosol] + 3 H+ [periplasm]. NADH dehydrogenase (menaquinone-8 & 3 protons) (periplasm) (EC 1.6.5.3), encoded by NP_716637.1 and NP_716638.1 and NP_716639.1 and NP_716640.1 and NP_716641.1 and NP_716642.1 and NP_716643.1 and NP_716644.1 and NP_716645.1 and NP_716646.1 and NP_716647.1 and NP_716648.1 and NP_716649.1.
- 3 H+ [cytosol] + Menaquinone 8 [cytosol] + NADH [cytosol] => Menaquinol 8 [cytosol] + NAD+ [cytosol] + 2 H+ [extracellular space]. NADH dehydrogenase (menaquinone-8 & 2 protons) (EC 1.6.5.3), encoded by NP_716637.1 and NP_716638.1 and NP_716639.1 and NP_716640.1 and NP_716641.1 and NP_716642.1 and NP_716643.1 and NP_716644.1 and NP_716645.1 and NP_716646.1 and NP_716647.1 and NP_716648.1 and NP_716649.1.
- H+ + Menaquinone 8 + NADPH => Menaquinol 8 + NADP+ in the cytosol. NADPH Quinone Reductase (Menaquinone-8), encoded by NP_719820.1.
- 2-Demethylmenaquinol 8 [cytosol] + Dimethyl sulfoxide [periplasm] => 2-Demethylmenaquinone 8 [cytosol] + Dimethyl sulfide [periplasm] + H2O [periplasm]. Dimethyl sulfoxide reductase (Demethylmenaquinol 8) (periplasm), no gene assigned.
- 2-Demethylmenaquinone 8 [cytosol] + 4 H+ [cytosol] + NADH [cytosol] => 2-Demethylmenaquinol 8 [cytosol] + NAD+ [cytosol] + 3 H+ [periplasm]. NADH dehydrogenase (demethylmenaquinone-8 & 3 protons) (periplasm) (EC 1.6.5.3), encoded by NP_716637.1 and NP_716638.1 and NP_716639.1 and NP_716640.1 and NP_716641.1 and NP_716642.1 and NP_716643.1 and NP_716644.1 and NP_716645.1 and NP_716646.1 and NP_716647.1 and NP_716648.1 and NP_716649.1.
- 2-Demethylmenaquinol 8 [cytosol] + Tetrathionate [periplasm] => 2-Demethylmenaquinone 8 [cytosol] + 2 H+ [periplasm] + 2 Thiosulfate [periplasm]. Tetrathionate Dehydrogenase Demethylmenaquinol 8 periplasm, no gene assigned.
- 2-Demethylmenaquinone 8 [cytosol] + 3.8 H+ [cytosol] + NADH [cytosol] => 2-Demethylmenaquinol 8 [cytosol] + NAD+ [cytosol] + 2.8 H+ [extracellular space]. NADH dehydrogenase (demethylmenaquinone-8 & 2.8 protons) (EC 1.6.5.3), encoded by NP_716637.1 and NP_716638.1 and NP_716639.1 and NP_716640.1 and NP_716641.1 and NP_716642.1 and NP_716643.1 and NP_716644.1 and NP_716645.1 and NP_716646.1 and NP_716647.1 and NP_716648.1 and NP_716649.1.
- 2-Demethylmenaquinol 8 [cytosol] + H+ [extracellular space] + Trimethylamine N-oxide [extracellular space] => 2-Demethylmenaquinone 8 [cytosol] + H2O [extracellular space] + Trimethylamine [extracellular space]. Trimethylamine N-oxide reductase (demethylmenaquinol 8), encoded by NP_716855.1 and NP_716856.1.
- 2-Demethylmenaquinone 8 + H+ + NADH => 2-Demethylmenaquinol 8 + NAD+ in the cytosol. NADH dehydrogenase (demethylmenaquinone-8 & 0 protons), encoded by NP_719064.1.
- 2-Demethylmenaquinol 8 [cytosol] + H+ [periplasm] + Trimethylamine N-oxide [periplasm] => 2-Demethylmenaquinone 8 [cytosol] + H2O [periplasm] + Trimethylamine [periplasm]. Trimethylamine N-oxide reductase (demethylmenaquinol 8) (periplasm), encoded by NP_716855.1 and NP_716856.1.
- 2-Demethylmenaquinone 8 + H+ + NADPH => 2-Demethylmenaquinol 8 + NADP+ in the cytosol. NADPH Quinone Reductase (2-Demethylmenaquinone-8), encoded by NP_719820.1.